A KEGG organism pathway
Organism: Pseudomonas oryzihabitans USDA-ARS-USMARC-56511 (Prokaryotes > Bacteria > other Gammaproteobacteria > Pseudomonas)
Derived from the reference map by orthology, which does not show that the pathway is active here.

[Reaction sequence 1]
1) Acetyl-[acyl-carrier protein] + Malonyl-[acyl-carrier protein] => Acetoacetyl-[acp]. Acetyl-[acyl-carrier protein] + Malonyl-[acyl-carrier protein] <=> Acetoacetyl-[acp] + CO2 + Acyl-carrier protein (R04355, EC 2.3.1.179, 2.3.1.41). Catalysed by 3-oxoacyl-[acyl-carrier-protein] synthase I: APT59_15315, APT59_19060; 3-oxoacyl-[acyl-carrier-protein] synthase II: APT59_15830, APT59_19075.
2) Acetoacetyl-[acp] => (3R)-3-Hydroxybutanoyl-[acyl-carrier protein]. (3R)-3-Hydroxybutanoyl-[acyl-carrier protein] + NADP+ <=> Acetoacetyl-[acp] + NADPH + H+ (R04533, EC 1.1.1.100). Catalysed by 3-oxoacyl-[acyl-carrier protein] reductase: APT59_09340, APT59_10725, APT59_14905, APT59_15365, fabG (APT59_15840), APT59_18735, fabG (APT59_19070).
3) (3R)-3-Hydroxybutanoyl-[acyl-carrier protein] => But-2-enoyl-[acyl-carrier protein]. (3R)-3-Hydroxybutanoyl-[acyl-carrier protein] <=> But-2-enoyl-[acyl-carrier protein] + H2O (R04428, EC 4.2.1.59). Catalysed by 3-hydroxyacyl-[acyl-carrier protein] dehydratase / trans-2-decenoyl-[acyl-carrier protein] isomerase: APT59_15310; 3-hydroxyacyl-[acyl-carrier-protein] dehydratase: APT59_06175.
4) But-2-enoyl-[acyl-carrier protein] => Butyryl-[acp]. Butyryl-[acp] + NAD+ <=> But-2-enoyl-[acyl-carrier protein] + NADH + H+ (R04429, EC 1.3.1.9). Catalysed by enoyl-[acyl-carrier protein] reductase I: APT59_10940. Alternatively: Butyryl-[acp] + NADP+ <=> But-2-enoyl-[acyl-carrier protein] + NADPH + H+ (R04430, EC 1.3.1.10). Catalysed by enoyl-[acyl-carrier protein] reductase I: APT59_10940.
5) Butyryl-[acp] + Malonyl-[acyl-carrier protein] => 3-Oxohexanoyl-[acp]. Butyryl-[acp] + Malonyl-[acyl-carrier protein] <=> 3-Oxohexanoyl-[acp] + CO2 + Acyl-carrier protein (R04952, EC 2.3.1.179, 2.3.1.41). Catalysed by 3-oxoacyl-[acyl-carrier-protein] synthase I: APT59_15315, APT59_19060; 3-oxoacyl-[acyl-carrier-protein] synthase II: APT59_15830, APT59_19075.
6) 3-Oxohexanoyl-[acp] => (3R)-3-Hydroxyhexanoyl-[acyl-carrier protein]. (3R)-3-Hydroxyhexanoyl-[acyl-carrier protein] + NADP+ <=> 3-Oxohexanoyl-[acp] + NADPH + H+ (R04953, EC 1.1.1.100). Catalysed by 3-oxoacyl-[acyl-carrier protein] reductase: APT59_09340, APT59_10725, APT59_14905, APT59_15365, fabG, APT59_18735.
7) (3R)-3-Hydroxyhexanoyl-[acyl-carrier protein] => trans-Hex-2-enoyl-[acp]. (3R)-3-Hydroxyhexanoyl-[acyl-carrier protein] <=> trans-Hex-2-enoyl-[acp] + H2O (R04954, EC 4.2.1.59). Catalysed by 3-hydroxyacyl-[acyl-carrier protein] dehydratase / trans-2-decenoyl-[acyl-carrier protein] isomerase: APT59_15310; 3-hydroxyacyl-[acyl-carrier-protein] dehydratase: APT59_06175.
8) trans-Hex-2-enoyl-[acp] => Hexanoyl-[acp]. Hexanoyl-[acp] + NAD+ <=> trans-Hex-2-enoyl-[acp] + NADH + H+ (R04955, EC 1.3.1.9). Catalysed by enoyl-[acyl-carrier protein] reductase I: APT59_10940. Alternatively: Hexanoyl-[acp] + NADP+ <=> trans-Hex-2-enoyl-[acp] + NADPH + H+ (R04956, EC 1.3.1.10). Catalysed by enoyl-[acyl-carrier protein] reductase I: APT59_10940.
9) Hexanoyl-[acp] + Malonyl-[acyl-carrier protein] => 3-Oxooctanoyl-[acp]. Hexanoyl-[acp] + Malonyl-[acyl-carrier protein] <=> 3-Oxooctanoyl-[acp] + CO2 + Acyl-carrier protein (R04957, EC 2.3.1.179, 2.3.1.41). Catalysed by 3-oxoacyl-[acyl-carrier-protein] synthase I: APT59_15315, APT59_19060; 3-oxoacyl-[acyl-carrier-protein] synthase II: APT59_15830, APT59_19075.
10) 3-Oxooctanoyl-[acp] => (3R)-3-Hydroxyoctanoyl-[acyl-carrier protein]. (3R)-3-Hydroxyoctanoyl-[acyl-carrier protein] + NADP+ <=> 3-Oxooctanoyl-[acp] + NADPH + H+ (R04536, EC 1.1.1.100). Catalysed by 3-oxoacyl-[acyl-carrier protein] reductase: APT59_09340, APT59_10725, APT59_14905, APT59_15365, fabG, APT59_18735.
11) (3R)-3-Hydroxyoctanoyl-[acyl-carrier protein] => trans-Oct-2-enoyl-[acp]. (3R)-3-Hydroxyoctanoyl-[acyl-carrier protein] <=> trans-Oct-2-enoyl-[acp] + H2O (R04537, EC 4.2.1.59). Catalysed by 3-hydroxyacyl-[acyl-carrier protein] dehydratase / trans-2-decenoyl-[acyl-carrier protein] isomerase: APT59_15310; 3-hydroxyacyl-[acyl-carrier-protein] dehydratase: APT59_06175.
12) trans-Oct-2-enoyl-[acp] => Octanoyl-[acp]. Octanoyl-[acp] + NAD+ <=> trans-Oct-2-enoyl-[acp] + NADH + H+ (R04958, EC 1.3.1.9). Catalysed by enoyl-[acyl-carrier protein] reductase I: APT59_10940. Alternatively: Octanoyl-[acp] + NADP+ <=> trans-Oct-2-enoyl-[acp] + NADPH + H+ (R04959, EC 1.3.1.10). Catalysed by enoyl-[acyl-carrier protein] reductase I: APT59_10940.
13) Octanoyl-[acp] + Malonyl-[acyl-carrier protein] => 3-Oxodecanoyl-[acp]. Octanoyl-[acp] + Malonyl-[acyl-carrier protein] <=> 3-Oxodecanoyl-[acp] + CO2 + Acyl-carrier protein (R04960, EC 2.3.1.179, 2.3.1.41). Catalysed by 3-oxoacyl-[acyl-carrier-protein] synthase I: APT59_15315, APT59_19060; 3-oxoacyl-[acyl-carrier-protein] synthase II: APT59_15830, APT59_19075.
14) 3-Oxodecanoyl-[acp] => (3R)-3-Hydroxydecanoyl-[acyl-carrier protein]. (3R)-3-Hydroxydecanoyl-[acyl-carrier protein] + NADP+ <=> 3-Oxodecanoyl-[acp] + NADPH (R04534, EC 1.1.1.100). Catalysed by 3-oxoacyl-[acyl-carrier protein] reductase: APT59_09340, APT59_10725, APT59_14905, APT59_15365, fabG, APT59_18735.
15) (3R)-3-Hydroxydecanoyl-[acyl-carrier protein] => trans-Dec-2-enoyl-[acp]. (3R)-3-Hydroxydecanoyl-[acyl-carrier protein] <=> trans-Dec-2-enoyl-[acp] + H2O (R04535, EC 4.2.1.59). Catalysed by 3-hydroxyacyl-[acyl-carrier protein] dehydratase / trans-2-decenoyl-[acyl-carrier protein] isomerase: APT59_15310; 3-hydroxyacyl-[acyl-carrier-protein] dehydratase: APT59_06175.
16) trans-Dec-2-enoyl-[acp] => Decanoyl-[acp]. Decanoyl-[acp] + NAD+ <=> trans-Dec-2-enoyl-[acp] + NADH + H+ (R04961, EC 1.3.1.9). Catalysed by enoyl-[acyl-carrier protein] reductase I: APT59_10940. Alternatively: Decanoyl-[acp] + NADP+ <=> trans-Dec-2-enoyl-[acp] + NADPH + H+ (R04962, EC 1.3.1.10). Catalysed by enoyl-[acyl-carrier protein] reductase I: APT59_10940.
17) Decanoyl-[acp] + Malonyl-[acyl-carrier protein] => 3-Oxododecanoyl-[acp]. Decanoyl-[acp] + Malonyl-[acyl-carrier protein] <=> 3-Oxododecanoyl-[acp] + CO2 + Acyl-carrier protein (R04963, EC 2.3.1.179, 2.3.1.41). Catalysed by 3-oxoacyl-[acyl-carrier-protein] synthase I: APT59_15315, APT59_19060; 3-oxoacyl-[acyl-carrier-protein] synthase II: APT59_15830, APT59_19075.
18) 3-Oxododecanoyl-[acp] => (3R)-3-Hydroxydodecanoyl-[acyl-carrier protein]. (3R)-3-Hydroxydodecanoyl-[acyl-carrier protein] + NADP+ <=> 3-Oxododecanoyl-[acp] + NADPH + H+ (R04964, EC 1.1.1.100). Catalysed by 3-oxoacyl-[acyl-carrier protein] reductase: APT59_09340, APT59_10725, APT59_14905, APT59_15365, fabG, APT59_18735.
19) (3R)-3-Hydroxydodecanoyl-[acyl-carrier protein] => trans-Dodec-2-enoyl-[acp]. (3R)-3-Hydroxydodecanoyl-[acyl-carrier protein] <=> trans-Dodec-2-enoyl-[acp] + H2O (R04965, EC 4.2.1.59). Catalysed by 3-hydroxyacyl-[acyl-carrier protein] dehydratase / trans-2-decenoyl-[acyl-carrier protein] isomerase: APT59_15310; 3-hydroxyacyl-[acyl-carrier-protein] dehydratase: APT59_06175.
20) trans-Dodec-2-enoyl-[acp] => Dodecanoyl-[acyl-carrier protein]. Dodecanoyl-[acyl-carrier protein] + NAD+ <=> trans-Dodec-2-enoyl-[acp] + NADH + H+ (R04724, EC 1.3.1.9). Catalysed by enoyl-[acyl-carrier protein] reductase I: APT59_10940. Alternatively: Dodecanoyl-[acyl-carrier protein] + NADP+ <=> trans-Dodec-2-enoyl-[acp] + NADPH + H+ (R04725, EC 1.3.1.10). Catalysed by enoyl-[acyl-carrier protein] reductase I: APT59_10940.
21) Dodecanoyl-[acyl-carrier protein] + Malonyl-[acyl-carrier protein] => 3-Oxotetradecanoyl-[acp]. Dodecanoyl-[acyl-carrier protein] + Malonyl-[acyl-carrier protein] <=> 3-Oxotetradecanoyl-[acp] + CO2 + Acyl-carrier protein (R04726, EC 2.3.1.179, 2.3.1.41). Catalysed by 3-oxoacyl-[acyl-carrier-protein] synthase I: APT59_15315, APT59_19060; 3-oxoacyl-[acyl-carrier-protein] synthase II: APT59_15830, APT59_19075.
22) 3-Oxotetradecanoyl-[acp] => (3R)-3-Hydroxytetradecanoyl-[acyl-carrier protein]. (3R)-3-Hydroxytetradecanoyl-[acyl-carrier protein] + NADP+ <=> 3-Oxotetradecanoyl-[acp] + NADPH + H+ (R04566, EC 1.1.1.100). Catalysed by 3-oxoacyl-[acyl-carrier protein] reductase: APT59_09340, APT59_10725, APT59_14905, APT59_15365, fabG, APT59_18735.
23) (3R)-3-Hydroxytetradecanoyl-[acyl-carrier protein] => trans-Tetradec-2-enoyl-[acp]. (3R)-3-Hydroxytetradecanoyl-[acyl-carrier protein] <=> trans-Tetradec-2-enoyl-[acp] + H2O (R04568, EC 4.2.1.59). Catalysed by 3-hydroxyacyl-[acyl-carrier protein] dehydratase / trans-2-decenoyl-[acyl-carrier protein] isomerase: APT59_15310; 3-hydroxyacyl-[acyl-carrier-protein] dehydratase: APT59_06175.
24) trans-Tetradec-2-enoyl-[acp] => Tetradecanoyl-[acp]. Tetradecanoyl-[acp] + NAD+ <=> trans-Tetradec-2-enoyl-[acp] + NADH + H+ (R04966, EC 1.3.1.9). Catalysed by enoyl-[acyl-carrier protein] reductase I: APT59_10940. Alternatively: Tetradecanoyl-[acp] + NADP+ <=> trans-Tetradec-2-enoyl-[acp] + NADPH + H+ (R04967, EC 1.3.1.10). Catalysed by enoyl-[acyl-carrier protein] reductase I: APT59_10940.
25) Tetradecanoyl-[acp] + Malonyl-[acyl-carrier protein] => 3-Oxohexadecanoyl-[acp]. Tetradecanoyl-[acp] + Malonyl-[acyl-carrier protein] <=> 3-Oxohexadecanoyl-[acp] + CO2 + Acyl-carrier protein (R04968, EC 2.3.1.179, 2.3.1.41). Catalysed by 3-oxoacyl-[acyl-carrier-protein] synthase I: APT59_15315, APT59_19060; 3-oxoacyl-[acyl-carrier-protein] synthase II: APT59_15830, APT59_19075.
26) 3-Oxohexadecanoyl-[acp] => (3R)-3-Hydroxypalmitoyl-[acyl-carrier protein]. (3R)-3-Hydroxypalmitoyl-[acyl-carrier protein] + NADP+ <=> 3-Oxohexadecanoyl-[acp] + NADPH + H+ (R04543, EC 1.1.1.100). Catalysed by 3-oxoacyl-[acyl-carrier protein] reductase: APT59_09340, APT59_10725, APT59_14905, APT59_15365, fabG, APT59_18735.
27) (3R)-3-Hydroxypalmitoyl-[acyl-carrier protein] => trans-Hexadec-2-enoyl-[acp]. (3R)-3-Hydroxypalmitoyl-[acyl-carrier protein] <=> trans-Hexadec-2-enoyl-[acp] + H2O (R04544, EC 4.2.1.59). Catalysed by 3-hydroxyacyl-[acyl-carrier protein] dehydratase / trans-2-decenoyl-[acyl-carrier protein] isomerase: APT59_15310; 3-hydroxyacyl-[acyl-carrier-protein] dehydratase: APT59_06175.
28) trans-Hexadec-2-enoyl-[acp] => Hexadecanoyl-[acp]. Hexadecanoyl-[acp] + NAD+ <=> trans-Hexadec-2-enoyl-[acp] + NADH + H+ (R04969, EC 1.3.1.9). Catalysed by enoyl-[acyl-carrier protein] reductase I: APT59_10940. Alternatively: Hexadecanoyl-[acp] + NADP+ <=> trans-Hexadec-2-enoyl-[acp] + NADPH + H+ (R04970, EC 1.3.1.10). Catalysed by enoyl-[acyl-carrier protein] reductase I: APT59_10940.

[Reaction sequence 2 (genes listed for only part of it)]
1) Palmitoyl-CoA => trans-Hexadec-2-enoyl-CoA. Reaction R01279. No gene is listed for this step.
2) trans-Hexadec-2-enoyl-CoA <=> (S)-3-Hydroxyhexadecanoyl-CoA. (S)-3-Hydroxyhexadecanoyl-CoA <=> trans-Hexadec-2-enoyl-CoA + H2O (R04738, EC 4.2.1.17). Catalysed by enoyl-CoA hydratase: APT59_08980, APT59_12600; 3-hydroxyacyl-CoA dehydrogenase / enoyl-CoA hydratase / 3-hydroxybutyryl-CoA epimerase / enoyl-CoA isomerase: fadB (APT59_16610).
3) (S)-3-Hydroxyhexadecanoyl-CoA <=> 3-Oxopalmitoyl-CoA. (S)-3-Hydroxyhexadecanoyl-CoA + NAD+ <=> 3-Oxopalmitoyl-CoA + NADH + H+ (R04737, EC 1.1.1.35). Catalysed by 3-hydroxyacyl-CoA dehydrogenase / enoyl-CoA hydratase / 3-hydroxybutyryl-CoA epimerase / enoyl-CoA isomerase: fadB; 3-hydroxyacyl-CoA dehydrogenase: APT59_12290.
4) 3-Oxopalmitoyl-CoA <=> Tetradecanoyl-CoA + Acetyl-CoA. Tetradecanoyl-CoA + Acetyl-CoA <=> CoA + 3-Oxopalmitoyl-CoA (R03991, EC 2.3.1.16). Catalysed by acetyl-CoA acyltransferase: fadA (APT59_16605).
5) Tetradecanoyl-CoA => trans-Tetradec-2-enoyl-CoA. Reaction R03990. No gene is listed for this step.
6) trans-Tetradec-2-enoyl-CoA <=> (S)-3-Hydroxytetradecanoyl-CoA. (S)-3-Hydroxytetradecanoyl-CoA <=> trans-Tetradec-2-enoyl-CoA + H2O (R04740, EC 4.2.1.17). Catalysed by enoyl-CoA hydratase: APT59_08980, APT59_12600; 3-hydroxyacyl-CoA dehydrogenase / enoyl-CoA hydratase / 3-hydroxybutyryl-CoA epimerase / enoyl-CoA isomerase: fadB.
7) (S)-3-Hydroxytetradecanoyl-CoA <=> 3-Oxotetradecanoyl-CoA. (S)-3-Hydroxytetradecanoyl-CoA + NAD+ <=> 3-Oxotetradecanoyl-CoA + NADH (R04739, EC 1.1.1.35). Catalysed by 3-hydroxyacyl-CoA dehydrogenase / enoyl-CoA hydratase / 3-hydroxybutyryl-CoA epimerase / enoyl-CoA isomerase: fadB; 3-hydroxyacyl-CoA dehydrogenase: APT59_12290.
8) 3-Oxotetradecanoyl-CoA <=> Lauroyl-CoA + Acetyl-CoA. Lauroyl-CoA + Acetyl-CoA <=> CoA + 3-Oxotetradecanoyl-CoA (R03858, EC 2.3.1.16). Catalysed by acetyl-CoA acyltransferase: fadA.
9) Lauroyl-CoA => 2-trans-Dodecenoyl-CoA. Reaction R03857. No gene is listed for this step.
10) 2-trans-Dodecenoyl-CoA <=> (S)-3-Hydroxydodecanoyl-CoA. (S)-3-Hydroxydodecanoyl-CoA <=> 2-trans-Dodecenoyl-CoA + H2O (R04170, EC 4.2.1.17). Catalysed by enoyl-CoA hydratase: APT59_08980, APT59_12600; 3-hydroxyacyl-CoA dehydrogenase / enoyl-CoA hydratase / 3-hydroxybutyryl-CoA epimerase / enoyl-CoA isomerase: fadB.
11) (S)-3-Hydroxydodecanoyl-CoA <=> 3-Oxododecanoyl-CoA. (S)-3-Hydroxydodecanoyl-CoA + NAD+ <=> 3-Oxododecanoyl-CoA + NADH + H+ (R04741, EC 1.1.1.35). Catalysed by 3-hydroxyacyl-CoA dehydrogenase / enoyl-CoA hydratase / 3-hydroxybutyryl-CoA epimerase / enoyl-CoA isomerase: fadB; 3-hydroxyacyl-CoA dehydrogenase: APT59_12290.
12) 3-Oxododecanoyl-CoA <=> Decanoyl-CoA + Acetyl-CoA. Decanoyl-CoA + Acetyl-CoA <=> CoA + 3-Oxododecanoyl-CoA (R04742, EC 2.3.1.16). Catalysed by acetyl-CoA acyltransferase: fadA.
13) Decanoyl-CoA => trans-Dec-2-enoyl-CoA. Reaction R04754. No gene is listed for this step.
14) trans-Dec-2-enoyl-CoA <=> (S)-Hydroxydecanoyl-CoA. (S)-Hydroxydecanoyl-CoA <=> trans-Dec-2-enoyl-CoA + H2O (R04744, EC 4.2.1.17). Catalysed by enoyl-CoA hydratase: APT59_08980, APT59_12600; 3-hydroxyacyl-CoA dehydrogenase / enoyl-CoA hydratase / 3-hydroxybutyryl-CoA epimerase / enoyl-CoA isomerase: fadB.
15) (S)-Hydroxydecanoyl-CoA <=> 3-Oxodecanoyl-CoA. (S)-Hydroxydecanoyl-CoA + NAD+ <=> 3-Oxodecanoyl-CoA + NADH + H+ (R04743, EC 1.1.1.35). Catalysed by 3-hydroxyacyl-CoA dehydrogenase: APT59_12290.
16) 3-Oxodecanoyl-CoA <=> Octanoyl-CoA + Acetyl-CoA. Octanoyl-CoA + Acetyl-CoA <=> CoA + 3-Oxodecanoyl-CoA (R03778, EC 2.3.1.16). Catalysed by acetyl-CoA acyltransferase: fadA.
17) Octanoyl-CoA => trans-Oct-2-enoyl-CoA. Reaction R03777. No gene is listed for this step.
18) trans-Oct-2-enoyl-CoA <=> (S)-3-Hydroxyoctanoyl-CoA. (S)-3-Hydroxyoctanoyl-CoA <=> trans-Oct-2-enoyl-CoA + H2O (R04746, EC 4.2.1.17). Catalysed by enoyl-CoA hydratase: APT59_08980, APT59_12600; 3-hydroxyacyl-CoA dehydrogenase / enoyl-CoA hydratase / 3-hydroxybutyryl-CoA epimerase / enoyl-CoA isomerase: fadB.
19) (S)-3-Hydroxyoctanoyl-CoA <=> 3-Oxooctanoyl-CoA. (S)-3-Hydroxyoctanoyl-CoA + NAD+ <=> 3-Oxooctanoyl-CoA + NADH + H+ (R04745, EC 1.1.1.35). Catalysed by 3-hydroxyacyl-CoA dehydrogenase / enoyl-CoA hydratase / 3-hydroxybutyryl-CoA epimerase / enoyl-CoA isomerase: fadB; 3-hydroxyacyl-CoA dehydrogenase: APT59_12290.
20) 3-Oxooctanoyl-CoA <=> Hexanoyl-CoA + Acetyl-CoA. Hexanoyl-CoA + Acetyl-CoA <=> CoA + 3-Oxooctanoyl-CoA (R04747, EC 2.3.1.16). Catalysed by acetyl-CoA acyltransferase: fadA.
21) Hexanoyl-CoA => trans-Hex-2-enoyl-CoA. Reaction R04751. No gene is listed for this step.
22) trans-Hex-2-enoyl-CoA <=> (S)-Hydroxyhexanoyl-CoA. (S)-Hydroxyhexanoyl-CoA <=> trans-Hex-2-enoyl-CoA + H2O (R04749, EC 4.2.1.17). Catalysed by enoyl-CoA hydratase: APT59_08980, APT59_12600; 3-hydroxyacyl-CoA dehydrogenase / enoyl-CoA hydratase / 3-hydroxybutyryl-CoA epimerase / enoyl-CoA isomerase: fadB.
23) (S)-Hydroxyhexanoyl-CoA <=> 3-Oxohexanoyl-CoA. (S)-Hydroxyhexanoyl-CoA + NAD+ <=> 3-Oxohexanoyl-CoA + NADH + H+ (R04748, EC 1.1.1.35). Catalysed by 3-hydroxyacyl-CoA dehydrogenase / enoyl-CoA hydratase / 3-hydroxybutyryl-CoA epimerase / enoyl-CoA isomerase: fadB; 3-hydroxyacyl-CoA dehydrogenase: APT59_12290.
24) 3-Oxohexanoyl-CoA <=> Butanoyl-CoA + Acetyl-CoA. Acetyl-CoA + Butanoyl-CoA <=> CoA + 3-Oxohexanoyl-CoA (R01177, EC 2.3.1.16, 2.3.1.9). Catalysed by acetyl-CoA C-acetyltransferase: APT59_07925, APT59_08975, APT59_21390; acetyl-CoA acyltransferase: fadA.
25) Butanoyl-CoA <=> Crotonoyl-CoA. Reaction R01175. No gene is listed for this step.
26) Crotonoyl-CoA <=> (S)-3-Hydroxybutanoyl-CoA. (S)-3-Hydroxybutanoyl-CoA <=> Crotonoyl-CoA + H2O (R03026, EC 4.2.1.17). Catalysed by enoyl-CoA hydratase: APT59_08980, APT59_12600; 3-hydroxyacyl-CoA dehydrogenase / enoyl-CoA hydratase / 3-hydroxybutyryl-CoA epimerase / enoyl-CoA isomerase: fadB.
27) (S)-3-Hydroxybutanoyl-CoA <=> Acetoacetyl-CoA. (S)-3-Hydroxybutanoyl-CoA + NAD+ <=> Acetoacetyl-CoA + NADH + H+ (R01975, EC 1.1.1.35). Catalysed by 3-hydroxyacyl-CoA dehydrogenase / enoyl-CoA hydratase / 3-hydroxybutyryl-CoA epimerase / enoyl-CoA isomerase: fadB; 3-hydroxyacyl-CoA dehydrogenase: APT59_12290.
28) Acetoacetyl-CoA <=> Acetyl-CoA. 2 Acetyl-CoA <=> CoA + Acetoacetyl-CoA (R00238, EC 2.3.1.16, 2.3.1.9). Catalysed by acetyl-CoA C-acetyltransferase: APT59_07925, APT59_08975, APT59_21390; acetyl-CoA acyltransferase: fadA.

[Reaction sequence 3 (genes listed for only part of it)]
1) Acetyl-CoA => Malonyl-CoA. ATP + Acetyl-CoA + HCO3- <=> ADP + Orthophosphate + Malonyl-CoA (R00742, EC 6.4.1.2). Catalysed by acetyl-CoA carboxylase, biotin carboxylase subunit: APT59_02935, APT59_10820; acetyl-CoA carboxylase carboxyl transferase subunit alpha: APT59_06200; acetyl-CoA carboxylase carboxyl transferase subunit beta: APT59_12695; acetyl-CoA carboxylase biotin carboxyl carrier protein: APT59_02940, APT59_10815.
2) Malonyl-CoA => Malonyl-[acyl-carrier protein]. Malonyl-CoA + Acyl-carrier protein <=> CoA + Malonyl-[acyl-carrier protein] (R01626, EC 2.3.1.39). Catalysed by [acyl-carrier-protein] S-malonyltransferase: APT59_15845.
3) From the substrate of step 1: Acetyl-CoA => Acetyl-[acyl-carrier protein]. Reaction R01624. No gene is listed for this step.
4) Acetyl-[acyl-carrier protein] + Malonyl-[acyl-carrier protein] => Acetoacetyl-[acp]. Reaction R04355 (APT59_15315, APT59_19060, APT59_15830, APT59_19075), as in step 1 of reaction sequence 1.

[Further reactions]
- Hexadecanoic acid => Palmitoyl-CoA. ATP + Hexadecanoic acid + CoA <=> AMP + Palmitoyl-CoA + Diphosphate (R01280, EC 6.2.1.3). Catalysed by long-chain-fatty-acid---CoA ligase: APT59_08675.
- Hexadecanoyl-[acp] => 3-Oxostearoyl-[acp]. Hexadecanoyl-[acp] + Malonyl-[acyl-carrier protein] <=> 3-Oxostearoyl-[acp] + Acyl-carrier protein + CO2 (R07762, EC 2.3.1.179, 2.3.1.41). Catalysed by 3-oxoacyl-[acyl-carrier-protein] synthase I: APT59_15315, APT59_19060; 3-oxoacyl-[acyl-carrier-protein] synthase II: APT59_15830, APT59_19075.
- 3-Oxostearoyl-[acp] => (3R)-3-Hydroxyoctadecanoyl-[acyl-carrier protein]. 3-Oxostearoyl-[acp] + NADPH + H+ <=> (3R)-3-Hydroxyoctadecanoyl-[acyl-carrier protein] + NADP+ (R07763, EC 1.1.1.100). Catalysed by 3-oxoacyl-[acyl-carrier protein] reductase: APT59_09340, APT59_10725, APT59_14905, APT59_15365, fabG, APT59_18735.
- (3R)-3-Hydroxyoctadecanoyl-[acyl-carrier protein] => (2E)-Octadecenoyl-[acp]. (3R)-3-Hydroxyoctadecanoyl-[acyl-carrier protein] <=> (2E)-Octadecenoyl-[acp] + H2O (R07764, EC 2.3.1.-, 4.2.1.-). Catalysed by 3-hydroxyacyl-[acyl-carrier-protein] dehydratase: APT59_06175.
- (2E)-Octadecenoyl-[acp] => Octadecanoyl-[acyl-carrier protein]. (2E)-Octadecenoyl-[acp] + NADH + H+ <=> Octadecanoyl-[acyl-carrier protein] + NAD+ (R07765, EC 1.3.1.9). Catalysed by enoyl-[acyl-carrier protein] reductase I: APT59_10940.
- Links Stearoyl-CoA and Oleoyl-CoA. Stearoyl-CoA + 2 Ferrocytochrome b5 + Oxygen + 2 H+ <=> Oleoyl-CoA + 2 Ferricytochrome b5 + 2 H2O (R02222, EC 1.14.19.1). Catalysed by stearoyl-CoA desaturase (Delta-9 desaturase): APT59_18105.

The pathway described above: Fatty acid metabolism - Pseudomonas oryzihabitans USDA-ARS-USMARC-56511
KEGG pathway por01212
Class: Pathway map

[Modules complete in this genome]
- beta-Oxidation, acyl-CoA synthesis (M00086)
- Fatty acid biosynthesis, elongation (M00083)

[Related pathways]
- Citrate cycle (TCA cycle)
